L_paracasei (cdanielmachado/carveme_paper): Amino acids and related molecules
Organism: an organism or community that the file does not name
12 reactions and 10 genes.
The model file names no subsystems; reactions are grouped by the subsystem or pathway that their identifiers have in BiGG, VMH, KEGG or MetaCyc, so a group may be only a fragment of its pathway.

- Acetyl-CoA + H2O + 2,3,4,5-Tetrahydrodipicolinate → CoA + N Acetyl L 2 amino 6 oxopimelate in the cytosol. Tetrahydrodipicolinate acetyltransferase (EC 2.3.1.-, 2.3.1.89), encoded by ATCCSD5275_02954.
- L-Glutamate + N Acetyl L 2 amino 6 oxopimelate → 2-Oxoglutarate + N6 Acetyl LL 2 6 diaminopimelate in the cytosol. Acetyl L L diaminopimelate aminotransferase, encoded by ATCCSD5275_01901.
- H2O + N6 Acetyl LL 2 6 diaminopimelate ⇌ LL-2,6-Diaminoheptanedioate + Acetate in the cytosol. N6 acetyl LL 2 6 diaminoheptanedioate amidohydrolase, encoded by ATCCSD5275_02955.
- NAD+ + 3-Hydroxy-2-methylpropanoate → H+ + NADH + 2R 2 Methyl 3 oxopropanoate in the cytosol. 3 hydroxyisobutyrate dehydrogenase, no gene assigned.
- L-Glutamine + 5-[(5-phospho-1-deoxyribulos-1-ylamino)methylideneamino]-1-(5-phosphoribosyl)imidazole-4-carboxamide → 5-Amino-1-(5-Phospho-D-ribosyl)imidazole-4-carboxamide + D-erythro-1-(Imidazol-4-yl)glycerol 3-phosphate + L-Glutamate + 2 H+ in the cytosol. Imidazole glycerol 3 phosphate synthase (EC 2.4.2.-, 4.1.3.-, 4.3.2.), encoded by ATCCSD5275_01628.
- D-erythro-1-(Imidazol-4-yl)glycerol 3-phosphate + H+ → H2O + 3-(Imidazol-4-yl)-2-oxopropyl phosphate in the cytosol. Imidazoleglycerol phosphate dehydratase (EC 4.2.1.19), encoded by ATCCSD5275_01631.
- L-Glutamate + 3-(Imidazol-4-yl)-2-oxopropyl phosphate → 2-Oxoglutarate + H+ + L-Histidinol phosphate in the cytosol. Histidinol phosphate transaminase (EC 2.6.1.9), encoded by ATCCSD5275_01625.
- CoA + NAD+ + S Methylmalonate semialdehyde → CO2 + NADH + Propanoyl-CoA in the cytosol. Methylmalonate semialdehyde dehydrogenase  acylating, encoded by ATCCSD5275_01349.
- H+ + H2O + 1-(5-Phosphoribosyl)-AMP → 1-(5-Phosphoribosyl)-5-[(5-phosphoribosylamino)methylideneamino]imidazole-4-carboxamide in the cytosol. Phosphoribosyl AMP cyclohydrolase (EC 3.5.4.19), encoded by ATCCSD5275_01627.
- L-Cysteine + H2O → H+ + Hydrogen sulfide + Ammonium + Pyruvate in the cytosol. Tryptophanase  L cysteine (EC 4.4.1.1, 4.4.1.28, 4.4.1.8), encoded by ATCCSD5275_00004.
- Reduced thioredoxin + L Methionine S oxide → H2O + L-Methionine + Oxidized thioredoxin in the cytosol. L methionine S oxide reductase  trdrd (EC 1.8.4.13, 1.8.4.14), encoded by ATCCSD5275_01589.
- Hydrogen peroxide + L-Methionine → H2O + L Methionine S oxide in the cytosol. L methionine S oxide reductase  H2O2, encoded by ATCCSD5275_01589.